Glucocorticoid biosynthesis in Homo sapiens
Subsystem of Generic genome-scale metabolic model of Homo sapiens (QuantitativeBiology/ai-hackathon-humangem), a genome-scale metabolic model of Homo sapiens. It holds 11 reactions and 8 genes.

- NAD+ + pregnenolone -> H+ + NADH + pregn-5-ene-3,20-dione in the cytosol. Pregnenolone:NAD+ 3-oxidoreductase (EC 1.1.1.145), encoded by HSD3B1 or HSD3B2. PMID 2243100, 2770297, 1944309, 12832414.
- pregn-5-ene-3,20-dione -> progesterone in the cytosol. steroid Delta-isomerase (pregn-5-ene-3,20-dione) (EC 5.3.3.1), encoded by HSD3B1 or HSD3B2. PMID 2243100, 2770297, 1944309, 12832414.
- H+ + NADPH + O2 + progesterone -> 17alpha-hydroxyprogesterone + H2O + NADP+ in the cytosol. cytochrome P450 (progesterone) (EC 1.14.14.19), encoded by CYP17A1. PMID 10406467.
- 17alpha-hydroxyprogesterone + NADPH + O2 -> 4-androstene-3,17-dione + acetate + H2O + NADP+ in the cytosol. cytochrome P450 (17alpha-hydroxyprogesterone) (EC 1.14.99.-), encoded by CYP17A1. PMID 7578007, 10049998, 10049998, 7578007.
- 17alpha-hydroxyprogesterone + H+ + NADPH + O2 -> 11-deoxycortisol + H2O + NADP+ in the cytosol. cytochrome P450 (17alpha-hydroxyprogesterone) (EC 1.14.14.16), encoded by CYP21A2. PMID 3487786, 3038528.
- 17alpha-hydroxyprogesterone + NADPH + O2 <-> 4-androstene-3,17-dione + acetate + H2O + NADP+ in the endoplasmic reticulum. cytochrome P450 (17alpha-hydroxyprogesterone) (EC 1.14.99.-), encoded by CYP17A1. PMID 7578007, 10049998, 10049998, 7578007.
- 11-deoxycortisol + H+ + NADPH + O2 -> cortisol + H2O + NADP+ in the mitochondria. steroid,reduced ferredoxin:oxygen oxidoreductase (11-hydroxylating) (EC 1.14.15.4), encoded by CYP11B1 or CYP11B2. PMID 2592361, 1741400, 9536209.
- cortisol + H+ + 2 NADPH + O2 -> 11beta-hydroxyandrost-4-ene-3,17-dione + acetate + 2 H2O + 2 NADP+ in the mitochondria. steroid 11beta-monooxygenase (cortisol) (EC 1.14.15.4, 1.14.99.-), encoded by CYP17A1 or CYP11B1 or CYP11B2. PMID 10049998.
- cortisol + NADP+ -> cortisone + H+ + NADPH in the cytosol. Cortisol:NADP+ 11-oxidoreductase (EC 1.1.1.146), encoded by HSD11B1. PMID 1885595.
- cortisol + H+ + 2 NADPH + O2 -> 11beta-hydroxyandrost-4-ene-3,17-dione + acetate + 2 H2O + 2 NADP+ in the cytosol. steroid 11beta-monooxygenase (cortisol) (EC 1.14.15.4, 1.14.14.19), encoded by CYP17A1 or CYP11B1 or CYP11B2 or BCO2. PMID 10049998.
- cortisol + H+ + 2 NADPH + O2 -> 11beta-hydroxyandrost-4-ene-3,17-dione + acetate + 2 H2O + 2 NADP+ in the endoplasmic reticulum. steroid 11beta-monooxygenase (cortisol) (EC 1.14.15.4, 1.14.99.-), encoded by CYP17A1 or CYP11B1 or CYP11B2. PMID 10049998.

Genes: HSD3B1, HSD3B2, CYP17A1, CYP21A2, CYP11B1, CYP11B2, HSD11B1, BCO2